Valine, leucine and isoleucine biosynthesis in Escherichia coli O85:H1
Subsystem of Escherichia_coli_O85:H1_strain_03-3638_SEED_model (emmamglass/reconstructor), a genome-scale metabolic model of Escherichia coli O85:H1. It holds 8 reactions and 6 genes.
The model file names no subsystems; reactions are grouped by the subsystem or pathway that their identifiers have in BiGG, VMH, KEGG or MetaCyc, so a group may be only a fragment of its pathway.

- Pyruvate + L-Valine ⇌ L-Alanine + 3-Methyl-2-oxobutanoate in the cytosol_0. L-Valine:pyruvate aminotransferase (EC 2.6.1.66), encoded by fig|2848143.3.peg.3133.
- H2O + Acetyl-CoA + 3-Methyl-2-oxobutanoate → CoA + H+ + 2-Isopropylmalate in the cytosol_0. acetyl CoA 3 methyl 2 oxobutanoate C acetyltransferase thioester hydrolysing carboxymethyl forming (EC 2.3.3.13, 4.1.3.12), encoded by fig|2848143.3.peg.1992.
- 2-Isopropylmalate ⇌ H2O + 2-Isopropylmaleate in the cytosol_0. 2-Isopropylmalate hydro-lyase (EC 4.2.1.33), encoded by fig|2848143.3.peg.1995 or fig|2848143.3.peg.1994 or (fig|2848143.3.peg.1995 and fig|2848143.3.peg.1994).
- 3-Isopropylmalate ⇌ H2O + 2-Isopropylmaleate in the cytosol_0. 3-Isopropylmalate hydro-lyase (EC 4.2.1.33), encoded by fig|2848143.3.peg.1995 or fig|2848143.3.peg.1994 or (fig|2848143.3.peg.1995 and fig|2848143.3.peg.1994).
- NAD + 3-Isopropylmalate ⇌ NADH + H+ + 2-isopropyl-3-oxosuccinate in the cytosol_0. 3-Isopropylmalate:NAD+ oxidoreductase (EC 1.1.1.85), encoded by fig|2848143.3.peg.1993 or fig|2848143.3.peg.1993.
- H+ + 2-isopropyl-3-oxosuccinate → CO2 + 4MOP in the cytosol_0. 2-Oxo-4-methyl-3-carboxypentanoate decarboxylation, encoded by fig|2848143.3.peg.1993.
- 2,3-Dihydroxy-3-methylvalerate → H2O + 3MOP in the cytosol_0. 2 3 Dihydroxy 3 methylpentanoate hydro lyase (EC 4.2.1.9), encoded by fig|2848143.3.peg.2875.
- NADH + CO2 + 2-Oxobutyrate ⇌ NAD + D-erythro-3-Methylmalate in the cytosol_0. 2R 3S 3 methylmalate NAD plus oxidoreductase (EC 1.1.1.85), encoded by fig|2848143.3.peg.1993.

Genes: fig|2848143.3.peg.1992, fig|2848143.3.peg.3133, fig|2848143.3.peg.1995, fig|2848143.3.peg.1994, fig|2848143.3.peg.1993, fig|2848143.3.peg.2875